Glycine, serine, alanine, and threonine metabolism in Acinetobacter baumannii ABNIH11
Subsystem of AGORA2 Acinetobacter baumannii ABNIH11, a genome-scale metabolic model of Acinetobacter baumannii ABNIH11, version 2.01. It holds 21 reactions and 24 genes.

reaction | equation | compartment | EC | gene rule | PMID
Aminoacetone:Oxygen Oxidoreductase (Deaminating) (Flavin-Containing) | ammonioacetone + H2O + O2 => Hydrogen peroxide + methylglyoxal + Ammonium | cytosol | 1.4.3.21, 1.4.3.4, 1.4.3.6 | ABNIH11_RS38795 | -
aspartate kinase, irreversible | L-aspartate + ATP => 4-Phospho-L-aspartate + ADP | cytosol | - | 1094475.3.1258.peg | -
aspartate-semialdehyde dehydrogenase | L-Aspartate 4-semialdehyde + NADP+ + phosphate <=> 4-Phospho-L-aspartate + H+ + NADPH | cytosol | 1.2.1.11 | 1094475.3.1426_2.peg | -
choline dehydrogenase | Choline + NAD+ => betaine aldehyde + H+ + NADH | cytosol | 1.1.1.-, 1.1.1.1 | ABNIH11_RS26045 | -
betaine-aldehyde dehydrogenase | betaine aldehyde + H2O + NAD+ => glycine betaine + 2 H+ + NADH | cytosol | 1.2.1.8 | ABNIH11_RS26050 | -
betaine-aldehyde dehydrogenase | betaine aldehyde + H2O + NADP+ => glycine betaine + 2 H+ + NADPH | cytosol | 1.2.1.8 | ABNIH11_RS26050 | -
pro-D[c]:oxygen oxidoreductase (deaminating) | O2 + D-proline => 1-pyrroline-2-carboxylate + Hydrogen peroxide + H+ | cytosol | 1.4.3.3 | ABNIH11_RS25005 | -
glycine cleavage complex | S-Aminomethyldihydrolipoylprotein + 5,6,7,8-Tetrahydrofolate => Dihydrolipolprotein + 5,10-Methylenetetrahydrofolate + Ammonium | cytosol | 2.1.2.10 | ABNIH11_RS31280 and unknown gene | -
glycine-cleavage complex | Dihydrolipolprotein + NAD+ => H+ + Lipoylprotein + NADH | cytosol | 1.8.1.4 | ABNIH11_RS20705 or (ABNIH11_RS31280 and unknown genes and ABNIH11_RS31280 and unknown gene) | -
Glycine Hydroxymethyltransferase, Reversible | L-serine + 5,6,7,8-Tetrahydrofolate <=> Glycine + H2O + 5,10-Methylenetetrahydrofolate | cytosol | 2.1.2.1 | 1094475.3.2339.peg | -
glycerate dehydrogenase | H+ + 3-hydroxypyruvate + NADH <=> D-glycerate + NAD+ | cytosol | 1.1.1.29 | ABNIH11_RS35305 | -
Glycerate dehydrogenase (NADP) | H+ + 3-hydroxypyruvate + NADPH <=> D-glycerate + NADP+ | cytosol | 1.1.1.79, 1.1.1.81 | ABNIH11_RS35305 | -
homoserine dehydrogenase (NADH) | L-homoserine + NAD+ <=> L-Aspartate 4-semialdehyde + H+ + NADH | cytosol | 1.1.1.3 | 1094475.3.1193.peg or 1094475.3.145.peg | -
homoserine dehydrogenase (NADPH) | L-homoserine + NADP+ <=> L-Aspartate 4-semialdehyde + H+ + NADPH | cytosol | 1.1.1.3 | 1094475.3.1193.peg or 1094475.3.145.peg | -
homoserine kinase | ATP + L-homoserine => ADP + H+ + O-phosphonato-L-homoserine(2-) | cytosol | 2.7.1.39 | 1094475.3.625_6.peg | -
Threonine Synthase | H2O + O-phosphonato-L-homoserine(2-) => phosphate + L-threonine | cytosol | 4.2.3.1 | 1094475.3.146.peg | -
L-Threonine Deaminase | L-threonine => 2-Oxobutanoate + Ammonium | cytosol | 4.3.1.19 | 1094475.3.1473_1.peg or 1094475.3.3423_2.peg | -
3-Phospho-D-glycerateNAD+ 2-oxidoreductase | 3-Phospho-D-glycerate + NAD+ <=> 3-phosphonatooxypyruvate(3-) + H+ + NADH | cytosol | 1.1.1.95 | ABNIH11_RS31970 | -
Phosphoserine Transaminase | 3-phosphonatooxypyruvate(3-) + L-glutamate => 2-Oxoglutarate + O-Phospho-L-serine | cytosol | 2.6.1.52 | 1094475.3.704_2.peg | -
Phosphoserine Phosphatase (L-Serine) | H2O + O-Phospho-L-serine => phosphate + L-serine | cytosol | 3.1.3.3 | 1094475.3.1441_4.peg or 1094475.3.1811_4.peg or 1094475.3.2747_4.peg or 1094475.3.3440_4.peg or 1094475.3.3697_4.peg | -
d_Serine deaminase | D-serine => Ammonium + Pyruvate | cytosol | 4.3.1.18 | ABNIH11_RS25230 | -

Genes: ABNIH11_RS38795, 1094475.3.1426_2.peg, 1094475.3.1258.peg, ABNIH11_RS26050, ABNIH11_RS26045, ABNIH11_RS25005, ABNIH11_RS31280, ABNIH11_RS20705, 1094475.3.2339.peg, ABNIH11_RS35305, 1094475.3.1193.peg, 1094475.3.145.peg, 1094475.3.625_6.peg, ABNIH11_RS31970, 1094475.3.704_2.peg, 1094475.3.1441_4.peg, 1094475.3.1811_4.peg, 1094475.3.2747_4.peg, 1094475.3.3440_4.peg, 1094475.3.3697_4.peg, ABNIH11_RS25230, 1094475.3.1473_1.peg, 1094475.3.3423_2.peg, 1094475.3.146.peg